One subsystem of AGORA2 Escherichia coli O104 H4 str Ec11 5603, a genome-scale metabolic model of Escherichia coli O104 H4 str Ec11 5603, version 2.01: 29 reactions and 36 genes.

1. 4-amino-4-deoxychorismate synthase, EC 2.6.1.85
   chorismate + L-glutamine => 4-amino-4-deoxychorismate + L-glutamate  (cytosol)
   Genes: 1240765.3.2550_22.peg or 1240765.3.4323_21.peg
   MetaNetX MNXR30623

2. 4-aminobenzoate synthase, EC 4.1.3.38
   4-amino-4-deoxychorismate => 4-Aminobenzoate + H+ + Pyruvate  (cytosol)
   Genes: 1240765.3.1690.peg
   MetaNetX MNXR467

3. dihydropteroate synthase, EC 2.5.1.15
   2-Amino-4-hydroxy-6-hydroxymethyl-7,8-dihydropteridine + 4-Aminobenzoate => Dihydropteroate + H2O  (cytosol)
   Genes: (WP_000259029.1 or WP_000764731.1 or BAE71_RS20810) or WP_000445231.1
   MetaNetX MNXR1587

4. dihydrofolate synthase, EC 6.3.2.12
   ATP + Dihydropteroate + L-glutamate => ADP + 7,8-Dihydrofolate + H+ + phosphate  (cytosol)
   Genes: 1240765.3.3148_11_19.peg
   MetaNetX MNXR32670

5. dihydrofolate reductase, EC 1.5.1.3
   7,8-Dihydrofolate + NADP+ <=> Folate + NADPH  (cytosol)
   Genes: BAE71_RS11385 or (WP_000624375.1 or BAE71_RS23425 or BAE71_RS01910)
   MetaNetX MNXR2269

6. Dihydrofolate Reductase, EC 1.5.1.3
   7,8-Dihydrofolate + H+ + NADPH <=> NADP+ + 5,6,7,8-Tetrahydrofolate  (cytosol)
   Genes: 1240765.3.375_12.peg
   Rhea 15012; KEGG R00939; MetaNetX MNXR97401

7. 5-Formyltetrahydrofolate:L-glutamate N-formiminotransferase
   5-formyltetrahydrofolate(2-) + L-glutamate <=> H+ + N-Formyl-L-glutamate + 5,6,7,8-Tetrahydrofolate  (cytosol)
   Genes: BAE71_RS21320 or WP_000004454.1

8. TetrahydrofolateL-glutamate gamma-ligase (ADP-forming), EC 6.3.2.17
   ATP + L-glutamate + 5,6,7,8-Tetrahydrofolate => ADP + H+ + phosphate + Tetrahydrofolyl-[Glu](2)  (cytosol)
   Genes: 1240765.3.3148_11_19.peg
   MetaNetX MNXR82872

9. Glutamate formiminotransferase (EC 2.1.2.5) @ Glutamate formyltransferase
   5-Formiminotetrahydrofolate + L-glutamate <=> N-Formimidoyl-L-glutamate + H+ + 5,6,7,8-Tetrahydrofolate  (cytosol)
   Genes: BAE71_RS21320 or WP_000004454.1
   MetaNetX MNXR32839

10. Glycine Cleavage System, EC 2.1.2.10
   Glycine + NAD+ + 5,6,7,8-Tetrahydrofolate => CO2 + 5,10-Methylenetetrahydrofolate + NADH + Ammonium  (cytosol)
   Genes: WP_000173474.1 or WP_001028614.1 or BAE71_RS16850
   MetaNetX MNXR83036

11. methylenetetrahydrofolate reductase NADPH2, EC 1.5.1.20
   5-Methyltetrahydrofolate + NADP+ <=> 2 H+ + 5,10-Methylenetetrahydrofolate + NADPH  (cytosol)
   Genes: WP_000007520.1 or BAE71_RS25210
   MetaNetX MNXR3645

12. Methylenetetrahydrofolate Dehydrogenase (NADP), EC 1.5.1.5
   5,10-Methylenetetrahydrofolate + NADP+ <=> 5,10-Methenyltetrahydrofolate + NADPH  (cytosol)
   Genes: BAE71_RS04415 and BAE71_RS04415
   Rhea 22815; KEGG R01220; MetaNetX MNXR101749

13. aminomethyltransferase
   5-formyltetrahydrofolate(2-) + H+ <=> H2O + 5,10-Methenyltetrahydrofolate  (cytosol)
   Genes: WP_000173474.1 or WP_001028614.1 or BAE71_RS16850
   MetaNetX MNXR2272

14. Methenyltetrahydrofolate Cyclohydrolase, EC 3.5.4.9
   H2O + 5,10-Methenyltetrahydrofolate <=> 10-Formyltetrahydrofolate + H+  (cytosol)
   Genes: BAE71_RS04415 and BAE71_RS04415
   Rhea 23703; KEGG R01655; MetaNetX MNXR101748

15. Folylpolyglutamate Synthetase (10Fthf), EC 6.3.2.17
   10-Formyltetrahydrofolate + ATP + 4 L-glutamate => 10-formyltetrahydrofolate-[Glu](5) + ADP + 3 H2O + H+ + phosphate  (cytosol)
   Genes: BAE71_RS15815 and BAE71_RS15815
   MetaNetX MNXR81305

16. formyltetrahydrofolate deformylase, EC 3.5.1.10
   10-Formyltetrahydrofolate + H2O => Formate + H+ + 5,6,7,8-Tetrahydrofolate  (cytosol)
   Genes: WP_000555849.1 or BAE71_RS09030
   MetaNetX MNXR2317

17. rxn03005
   N2-Formyl-N1-(5-phospho-D-ribosyl)glycinamide + 2 H+ + 5,6,7,8-Tetrahydrofolate <=> N1-(5-Phospho-D-ribosyl)glycinamide + H2O + 5,10-Methenyltetrahydrofolate  (cytosol)
   Genes: BAE71_RS16850 or WP_001028614.1 or WP_000173474.1

18. dihydropteroate synthase, EC 2.5.1.15
   2-Amino-4-hydroxy-6-hydroxymethyl-7,8-dihydropteridine diphosphate + 4-Aminobenzoate => Dihydropteroate + Diphosphate  (cytosol)
   Genes: 1240765.3.4163.peg or 1240765.3.4697.peg
   MetaNetX MNXR69004

19. alkaline phosphatase (Dihydroneopterin), EC 3.1.3.1
   7,8-dihydroneopterin 3-triphosphate(4-) + 3 H2O => Dihydroneopterin + 2 H+ + 3 phosphate  (cytosol)
   Genes: WP_001351506.1 or BAE71_RS03665
   MetaNetX MNXR603

20. dihydroneopterin aldolase, EC 4.1.2.25
   Dihydroneopterin => 2-Amino-4-hydroxy-6-hydroxymethyl-7,8-dihydropteridine + glycolaldehyde  (cytosol)
   Genes: 1240765.3.4037_7.peg
   MetaNetX MNXR1567

21. 2-amino-4-hydroxy-6-hydroxymethyldihydropteridine diphosphokinase, EC 2.7.6.3
   2-Amino-4-hydroxy-6-hydroxymethyl-7,8-dihydropteridine + ATP => 2-Amino-4-hydroxy-6-hydroxymethyl-7,8-dihydropteridine diphosphate + AMP + H+  (cytosol)
   Genes: 1240765.3.475.peg
   MetaNetX MNXR55638

22. Meso-diaminopimelate D-dehydrogenase, EC 1.4.1.16
   meso-2,6-Diaminoheptanedioate + H2O + NADP+ <=> H+ + L-2-Amino-6-oxopimelate + NADPH + Ammonium  (cytosol)
   Genes: 1240765.3.3695.peg
   MetaNetX MNXR93769

23. Dihydroneopterin triphosphate pyrophosphatase, EC 3.6.1.-
   7,8-dihydroneopterin 3-triphosphate(4-) + H2O => Dihydroneopterin monophosphate + H+ + Diphosphate  (cytosol)
   MetaNetX MNXR1717

24. Dihydroneopterin monophosphate dephosphorylase, EC 3.6.1.-
   Dihydroneopterin monophosphate + H2O => Dihydroneopterin + phosphate  (cytosol)
   MetaNetX MNXR1716

25. 5-Formethyltetrahydrofolate Cyclo-Ligase, EC 6.3.3.2
   5-formyltetrahydrofolate(2-) + ATP => ADP + 5,10-Methenyltetrahydrofolate + phosphate  (cytosol)
   Genes: BAE71_RS18950 or WP_000192748.1
   Rhea 10491; KEGG R02301; MetaNetX MNXR99668

26. GTP 7, 8-8, 9-Dihydrolase, EC 3.5.4.16
   GTP + H2O => Formamidopyrimidine nucleoside triphosphate  (cytosol)
   Genes: BAE71_RS15025 or (WP_001065695.1 or BAE71_RS23735)
   MetaNetX MNXR2834

27. Formamidopyrimidine Nucleoside Triphosphate 7, 8-8, 9-Dihydrolase, EC 3.5.4.16
   Formamidopyrimidine nucleoside triphosphate + H2O => 2,5-Diaminopyrimidine nucleoside triphosphate + Formate + H+  (cytosol)
   Genes: BAE71_RS15025 or (WP_001065695.1 or BAE71_RS23735)
   MetaNetX MNXR85297

28. GTP 7, 8-8, 9-Dihydrolase, EC 3.5.4.16
   2,5-Diaminopyrimidine nucleoside triphosphate => 2,5-Diamino-6-(5-triphosphoryl-3,4-trihydroxy-2-oxopentyl)- amino-4-oxopyrimidine  (cytosol)
   Genes: BAE71_RS15025 or (BAE71_RS23735 or WP_001065695.1)
   MetaNetX MNXR74388

29. 2-Amino-4-Hydroxy-6- (Erythro-1, 2, 3-Trihydroxypropyl) Dihydropteridine Triphosphate 7, 8-8, 9-Dihydrolase, EC 3.5.4.16
   7,8-dihydroneopterin 3-triphosphate(4-) + H2O => 2,5-Diamino-6-(5-triphosphoryl-3,4-trihydroxy-2-oxopentyl)- amino-4-oxopyrimidine  (cytosol)
   Genes: BAE71_RS15025 or (BAE71_RS23735 or WP_001065695.1)
   MetaNetX MNXR74304

Genes: BAE71_RS21320, WP_000004454.1, 1240765.3.1690.peg, 1240765.3.2550_22.peg, 1240765.3.4323_21.peg, WP_001351506.1, BAE71_RS03665, 1240765.3.3695.peg, BAE71_RS11385, WP_000624375.1, BAE71_RS23425, BAE71_RS01910, 1240765.3.375_12.peg, 1240765.3.3148_11_19.peg, 1240765.3.4037_7.peg, WP_000259029.1, WP_000764731.1, BAE71_RS20810, WP_000445231.1, 1240765.3.4163.peg, 1240765.3.4697.peg, WP_000173474.1, WP_001028614.1, BAE71_RS16850, BAE71_RS15815, BAE71_RS18950, WP_000192748.1, WP_000555849.1, BAE71_RS09030, 1240765.3.475.peg, WP_000007520.1, BAE71_RS25210, BAE71_RS04415, BAE71_RS15025, WP_001065695.1, BAE71_RS23735

Subsystem: Folate metabolism